Path2Models BMID000000141604: Citrate cycle (TCA cycle)
Organism: Salinispora tropica (strain ATCC BAA-916 / DSM 44818 / CNB-440)
25 reactions and 46 genes.
The model assigns no subsystems; reactions are grouped by the KEGG pathway of their KEGG reaction, so a group may be only a fragment of its pathway. Arrows are two-way because the pipeline did not curate directions.

1. oxalosuccinate carboxy-lyase (2-oxoglutarate-forming) (MNXR5404_i), EC 1.1.1.41, 1.1.1.42, 4.1.1.-
   H(+) + oxalatosuccinate(3-) <=> CO(2) + 2-oxoglutarate  (intracellular)
   Genes: STROP_RS19075 [Strop_3793]

2. 2-oxoglutarate:ferredoxin oxidoreductase (decarboxylating) (MNXR3972_i), EC 1.2.7.3
   2 H(+) + CO(2) + 2 reduced ferredoxin + succinyl-CoA(5-) <=> CoA + 2 oxidized ferredoxin + 2-oxoglutarate  (intracellular)
   Genes: STROP_RS03530 [Strop_0698] or STROP_RS03535 [Strop_0699] or STROP_RS04240 [Strop_0837] or lpdA [Strop_3319] or sucB [Strop_3320] or STROP_RS18545 [Strop_3690]

3. R00621 (MNXR59171_i), EC 1.2.4.2
   2 H(+) + 2-oxoglutarate + Thiamine diphosphate <=> CO(2) + 3-Carboxy-1-hydroxypropyl-ThPP  (intracellular)
   Genes: STROP_RS18545 [Strop_3690] or STROP_RS03530 [Strop_0698] or STROP_RS03535 [Strop_0699] or STROP_RS04240 [Strop_0837] or lpdA [Strop_3319] or sucB [Strop_3320]

4. R03316 (MNXR59473_i), EC 1.2.4.2
   [Dihydrolipoyllysine-residue succinyltransferase] S-succinyldihydrolipoyllysine + Thiamine diphosphate <=> 3-Carboxy-1-hydroxypropyl-ThPP + Enzyme N6-(lipoyl)lysine  (intracellular)
   Genes: STROP_RS18545 [Strop_3690] or STROP_RS03530 [Strop_0698] or STROP_RS03535 [Strop_0699] or STROP_RS04240 [Strop_0837] or lpdA [Strop_3319] or sucB [Strop_3320]

5. R03270 (MNXR59470_i), EC 1.2.4.1
   H(+) + [Dihydrolipoyllysine-residue acetyltransferase] S-acetyldihydrolipoyllysine + Thiamine diphosphate <=> 2-Hydroxyethyl-ThPP + Enzyme N6-(lipoyl)lysine  (intracellular)
   Genes: STROP_RS00535 [Strop_0108] or pdhA [Strop_0109] or STROP_RS06155 [Strop_1222] or pdhA [Strop_2097] or STROP_RS10560 [Strop_2098] or STROP_RS12515 [Strop_2487] or aceE [Strop_3373] or STROP_RS00530 [Strop_0107] or STROP_RS04240 [Strop_0837] or STROP_RS10565 [Strop_2099] or lpdA [Strop_3319]

6. pyruvate:thiamin diphosphate acetaldehydetransferase (decarboxylating) (MNXR59103_i), EC 1.2.4.1, 2.2.1.6, 4.1.1.1
   H(+) + H(+) + pyruvate + Thiamine diphosphate <=> CO(2) + 2-Hydroxyethyl-ThPP  (intracellular)
   Genes: STROP_RS00535 [Strop_0108] or pdhA [Strop_0109] or STROP_RS06155 [Strop_1222] or pdhA [Strop_2097] or STROP_RS10560 [Strop_2098] or STROP_RS12515 [Strop_2487] or aceE [Strop_3373] or STROP_RS06080 [Strop_1207] or STROP_RS06210 [Strop_1233] or ilvN [Strop_1234] or STROP_RS00530 [Strop_0107] or STROP_RS04240 [Strop_0837] or STROP_RS10565 [Strop_2099] or lpdA [Strop_3319] or MetaCyc_GI49_113_MONOMER or MetaCyc_GI49_2131_MONOMER or MetaCyc_GI49_3411_MONOMER

7. GTP:oxaloacetate carboxy-lyase (adding GTP;phosphoenolpyruvate-forming) (MNXR55831_i), EC 4.1.1.32
   H(+) + oxaloacetate + GTP <=> CO(2) + GDP(2-) + phosphoenolpyruvate  (intracellular)
   Genes: STROP_RS04365 [Strop_0861] or ppc [Strop_0883] or MetaCyc_GI49_875_MONOMER

8. ITP:oxaloacetate carboxy-lyase (adding ITP; phosphoenolpyruvate-forming) (MNXR57656_i), EC 4.1.1.32, 4.1.1.49
   H(+) + CO(2) + phosphoenolpyruvate + IDP <=> ITP(3-) + oxaloacetate  (intracellular)
   Genes: STROP_RS04365 [Strop_0861] or ppc [Strop_0883]

9. Succinate:CoA ligase (IDP-forming) (MNXR59181_i), EC 6.2.1.4
   H(+) + phosphate + IDP + succinyl-CoA(5-) <=> CoA + succinate(2-) + ITP(3-)  (intracellular)
   Genes: sucD [Strop_3812] or sucC [Strop_3813]

10. Succinate:CoA ligase (ADP-forming) (MNXR4958_i), EC 6.2.1.4, 6.2.1.5
   ADP + phosphate + succinyl-CoA(5-) <=> CoA + succinate(2-) + ATP  (intracellular)
   Genes: sucD [Strop_3812] or sucC [Strop_3813]

11. Succinate:CoA ligase (GDP-forming) (MNXR55927_i), EC 6.2.1.4
   H(+) + CoA + succinate(2-) + GTP <=> GDP(2-) + phosphate + succinyl-CoA(5-)  (intracellular)
   Genes: sucD [Strop_3812] or sucC [Strop_3813]

12. succinyl-CoA:enzyme N6-(dihydrolipoyl)lysine S-succinyltransferase (MNXR15076_i), EC 2.3.1.61
   dihydrolipoylprotein + succinyl-CoA(5-) <=> CoA + [Dihydrolipoyllysine-residue succinyltransferase] S-succinyldihydrolipoyllysine  (intracellular)
   Genes: sucB [Strop_3320] or STROP_RS03530 [Strop_0698] or STROP_RS03535 [Strop_0699] or STROP_RS04240 [Strop_0837] or lpdA [Strop_3319] or STROP_RS18545 [Strop_3690]

13. Succinate:ubiquinone oxidoreductase (MNXR35686_i), EC 1.3.5.1
   succinate(2-) + Ubiquinone <=> Ubiquinol + fumarate(2-)  (intracellular)
   Genes: STROP_RS08615 [Strop_1708] or STROP_RS08620 [Strop_1709] or STROP_RS08625 [Strop_1710] or STROP_RS18945 [Strop_3768] or STROP_RS18950 [Strop_3769]

14. (S)-malate hydro-lyase (fumarate-forming) (MNXR2338_i), EC 4.2.1.2
   H2O + fumarate(2-) <=> (S)-malate  (intracellular)
   Genes: STROP_RS21400 [Strop_4243] or STROP_RS21410 [Strop_4245] or MetaCyc_GI49_4299_MONOMER

15. (S)-malate:NAD+ oxidoreductase (MNXR3464_i), EC 1.1.1.299, 1.1.1.37, 1.1.1.38
   H(+) + NADH(2-) + oxaloacetate <=> NAD(+) + (S)-malate  (intracellular)
   Genes: STROP_RS19080 [Strop_3794] or MetaCyc_GI49_3886_MONOMER

16. enzyme N6-(dihydrolipoyl)lysine:NAD+ oxidoreductase (MNXR60456_i), EC 1.8.1.4
   H(+) + NADH(2-) + Enzyme N6-(lipoyl)lysine <=> dihydrolipoylprotein + NAD(+)  (intracellular)
   Genes: STROP_RS04240 [Strop_0837] or lpdA [Strop_3319] or STROP_RS03530 [Strop_0698] or STROP_RS03535 [Strop_0699] or sucB [Strop_3320] or STROP_RS18545 [Strop_3690] or STROP_RS16900 [Strop_3370] or STROP_RS00530 [Strop_0107] or STROP_RS00535 [Strop_0108] or pdhA [Strop_0109] or STROP_RS06155 [Strop_1222] or pdhA [Strop_2097] or STROP_RS10560 [Strop_2098] or STROP_RS10565 [Strop_2099] or STROP_RS12515 [Strop_2487] or aceE [Strop_3373]

17. acetyl-CoA:enzyme N6-(dihydrolipoyl)lysine S-acetyltransferase (MNXR15075_i), EC 2.3.1.12
   dihydrolipoylprotein + acetyl-CoA(4-) <=> CoA + [Dihydrolipoyllysine-residue acetyltransferase] S-acetyldihydrolipoyllysine  (intracellular)
   Genes: STROP_RS00530 [Strop_0107] or STROP_RS10565 [Strop_2099] or STROP_RS00535 [Strop_0108] or pdhA [Strop_0109] or STROP_RS04240 [Strop_0837] or STROP_RS06155 [Strop_1222] or pdhA [Strop_2097] or STROP_RS10560 [Strop_2098] or STROP_RS12515 [Strop_2487] or lpdA [Strop_3319] or aceE [Strop_3373]

18. Isocitrate:NAD+ oxidoreductase (decarboxylating) (MNXR31728_i), EC 1.1.1.286, 1.1.1.41
   NAD(+) + isocitrate(3-) <=> NADH(2-) + CO(2) + 2-oxoglutarate  (intracellular)
   Genes: STROP_RS19075 [Strop_3793]

19. pyruvate:ferredoxin 2-oxidoreductase (CoA-acetylating) (MNXR56605_i), EC 1.2.7.-, 1.2.7.1
   H(+) + CO(2) + reduced ferredoxin + acetyl-CoA(4-) <=> CoA + oxidized ferredoxin + pyruvate  (intracellular)
   Genes: STROP_RS00530 [Strop_0107] or STROP_RS00535 [Strop_0108] or pdhA [Strop_0109] or STROP_RS04240 [Strop_0837] or STROP_RS06155 [Strop_1222] or pdhA [Strop_2097] or STROP_RS10560 [Strop_2098] or STROP_RS10565 [Strop_2099] or STROP_RS12515 [Strop_2487] or lpdA [Strop_3319] or aceE [Strop_3373]

20. ATP:oxaloacetate carboxy-lyase (transphosphorylating;phosphoenolpyruvate-forming) (MNXR4383_i), EC 4.1.1.49
   CO(2) + ADP + phosphoenolpyruvate <=> ATP + oxaloacetate  (intracellular)
   Genes: STROP_RS04365 [Strop_0861] or ppc [Strop_0883]

21. acetyl-CoA:oxaloacetate C-acetyltransferase (thioester-hydrolysing) (MNXR1298_i), EC 2.3.3.1, 2.3.3.3, 4.1.3.7
   H2O + acetyl-CoA(4-) + oxaloacetate <=> H(+) + CoA + citrate  (intracellular)
   Genes: STROP_RS02140 [Strop_0423] or STROP_RS10750 [Strop_2136] or STROP_RS02320 [Strop_0459] or STROP_RS03650 [Strop_0723] or STROP_RS08665 [Strop_1719] or MetaCyc_GI49_433_MONOMER or MetaCyc_GI49_2170_MONOMER

22. citrate hydro-lyase (cis-aconitate-forming) (MNXR443_i), EC 4.2.1.3, 4.2.1.4
   H2O + cis-aconitate(3-) <=> citrate  (intracellular)
   Genes: STROP_RS15330 [Strop_3062] or MetaCyc_GI49_3097_MONOMER

23. acetyl-CoA:oxaloacetate C-acetyltransferase [(pro-S)-carboxymethyl-forming, ADP-phosphorylating] (MNXR389_i), EC 2.3.3.8, 4.1.3.6
   CoA + citrate + ATP <=> acetyl-CoA(4-) + oxaloacetate + ADP + phosphate  (intracellular)
   Genes: STROP_RS02140 [Strop_0423] or STROP_RS10750 [Strop_2136] or STROP_RS02320 [Strop_0459] or STROP_RS03650 [Strop_0723] or STROP_RS08665 [Strop_1719]

24. Isocitrate:NADP+ oxidoreductase (MNXR35657_i), EC 1.1.1.42
   H(+) + oxalatosuccinate(3-) + NADPH <=> NADP(+) + isocitrate(3-)  (intracellular)
   Genes: STROP_RS19075 [Strop_3793]

25. isocitrate hydro-lyase (cis-aconitate-forming) (MNXR30609_i), EC 4.2.1.3
   H2O + cis-aconitate(3-) <=> isocitrate(3-)  (intracellular)
   Genes: STROP_RS15330 [Strop_3062]

Genes: STROP_RS00535, pdhA, STROP_RS06155, STROP_RS10560, STROP_RS12515, aceE, STROP_RS06080, STROP_RS06210, ilvN, STROP_RS00530, STROP_RS04240, STROP_RS10565, lpdA, MetaCyc_GI49_113_MONOMER, MetaCyc_GI49_2131_MONOMER, MetaCyc_GI49_3411_MONOMER, STROP_RS03530, STROP_RS03535, sucB, STROP_RS18545, STROP_RS16900, STROP_RS04365, ppc, MetaCyc_GI49_875_MONOMER, sucD, sucC, STROP_RS19075, STROP_RS21400, STROP_RS21410, MetaCyc_GI49_4299_MONOMER, STROP_RS15330, MetaCyc_GI49_3097_MONOMER, STROP_RS02140, STROP_RS10750, STROP_RS02320, STROP_RS03650, STROP_RS08665, MetaCyc_GI49_433_MONOMER, MetaCyc_GI49_2170_MONOMER, STROP_RS19080, MetaCyc_GI49_3886_MONOMER, STROP_RS08615, STROP_RS08620, STROP_RS08625, STROP_RS18945, STROP_RS18950